AGORA2 Escherichia coli KTE146: Terpenoid backbone biosynthesis
Organism: Escherichia coli KTE146
20 reactions and 16 genes.

- Glyceraldehyde 3-phosphate + H+ + Pyruvate -> CO2 + 1-deoxy-D-xylulose 5-phosphate in the cytosol. 1-deoxy-D-xylulose 5-phosphate synthase (EC 4.1.3.37), encoded by 1182725.3.1008.peg. MetaNetX MNXR55306.
- 1-deoxy-D-xylulose 5-phosphate + H+ + NADPH <-> 2-C-methyl-D-erythritol 4-phosphate + NADP+ in the cytosol. 1-deoxy-D-xylulose reductoisomerase, reversible (EC 1.1.1.267), encoded by A311_RS20600 or WP_000811923.1. MetaNetX MNXR1818.
- 2-C-methyl-D-erythritol 4-phosphate + CTP + H+ -> 4-(cytidine 5-diphospho)-2-C-methyl-D-erythritol + Diphosphate in the cytosol. 2-C-methyl-D-erythritol 4-phosphate cytidylyltransferase (EC 2.7.7.60), encoded by WP_001603340.1 or A311_RS07355. MetaNetX MNXR69431.
- 4-(cytidine 5-diphospho)-2-C-methyl-D-erythritol + ATP -> 2-phospho-4-(cytidine 5-diphospho)-2-C-methyl-D-erythritol + ADP + H+ in the cytosol. 4-(cytidine 5-diphospho)-2-C-methyl-D-erythritol kinase (EC 2.7.1.148), encoded by A311_RS15100. MetaNetX MNXR1102.
- 2-phospho-4-(cytidine 5-diphospho)-2-C-methyl-D-erythritol -> 2-C-methyl-D-erythritol 2,4-cyclodiphosphate + CMP in the cytosol. 2-C-methyl-D-erythritol 2,4-cyclodiphosphate synthase (EC 4.6.1.12), encoded by A311_RS07360 or WP_001219242.1. MetaNetX MNXR3474.
- 2-C-methyl-D-erythritol 2,4-cyclodiphosphate + NADH -> 1-hydroxy-2-methyl-2-(E)-butenyl 4-diphosphate + H2O + NAD+ in the cytosol. 2C-methyl-D-erythritol 2,4 cyclodiphosphate dehydratase (EC 1.17.7.1), encoded by A311_RS08545. MetaNetX MNXR55700.
- 1-hydroxy-2-methyl-2-(E)-butenyl 4-diphosphate + H+ + NADH -> Dimethylallyl diphosphate + H2O + NAD+ in the cytosol. 1-hydroxy-2-methyl-2-(E)-butenyl 4-diphosphate reductase (dmpp) (EC 1.17.1.2), encoded by A311_RS21305 or WP_001601452.1. MetaNetX MNXR68731.
- Aspulvinone E + 2 Dimethylallyl diphosphate <-> Aspulvinone H + 2 Diphosphate in the cytosol. Dimethylallyl-diphosphate:aspulvinone-E dimethylallyltransferase, encoded by A311_RS23550.
- 1-hydroxy-2-methyl-2-(E)-butenyl 4-diphosphate + H+ + NADPH <-> Dimethylallyl diphosphate + H2O + NADP+ in the cytosol. 4-hydroxy-3-methylbut-2-enyl diphosphate reductase (NADP), reversible (EC 1.17.1.2), encoded by WP_001601452.1 or A311_RS21305. MetaNetX MNXR71767.
- Dimethylallyl diphosphate + Leachianone G <-> Diphosphate + Sophoraflavanone G in the cytosol. dimethylallyl-diphosphate:leachianone-G 2-dimethylallyltransferase, encoded by A311_RS22460.
- Dimethylallyl diphosphate + Naringenin <-> Flavaprenin + Diphosphate in the cytosol. dimethylallyl-diphosphate:naringenin 8-dimethylallyltransferase, encoded by A311_RS00260.
- 1-hydroxy-2-methyl-2-(E)-butenyl 4-diphosphate + H+ + NADH -> H2O + Isopentenyl diphosphate + NAD+ in the cytosol. 1-hydroxy-2-methyl-2-(E)-butenyl 4-diphosphate reductase (ipdp) (EC 1.17.1.2), encoded by WP_001601452.1 or A311_RS21305. MetaNetX MNXR55660.
- 2-trans,6-trans,10-trans-geranylgeranyl diphosphate(3-) + Isopentenyl diphosphate -> all-trans-Pentaprenyl diphosphate + Diphosphate in the cytosol. geranylgeranyltranstransferase (EC 2.5.1.81), encoded by A311_RS04175. MetaNetX MNXR71442.
- Isopentenyl diphosphate + all-trans-Pentaprenyl diphosphate -> all-trans-Hexaprenyl diphosphate + Diphosphate in the cytosol. trans-pentaprenyltranstransferase (EC 2.5.1.90), encoded by A311_RS04175. MetaNetX MNXR74519.
- all-trans-Hexaprenyl diphosphate + Isopentenyl diphosphate -> all-trans-Heptaprenyl diphosphate + Diphosphate in the cytosol. trans-hexaprenyltranstransferase (EC 2.5.1.30), encoded by A311_RS04175. MetaNetX MNXR69238.
- all-trans-Heptaprenyl diphosphate + Isopentenyl diphosphate -> all-trans-Octaprenyl diphosphate + Diphosphate in the cytosol. all-trans-Heptaprenyltransferase (EC 2.5.1.90), encoded by A311_RS04175. MetaNetX MNXR74518.
- Farnesyl diphosphate + 4 Isopentenyl diphosphate -> all-trans-Heptaprenyl diphosphate + 4 Diphosphate in the cytosol. prenyl transferase (EC 2.5.1.30), no gene assigned.
- 1-hydroxy-2-methyl-2-(E)-butenyl 4-diphosphate + H+ + NADPH -> H2O + Isopentenyl diphosphate + NADP+ in the cytosol. isopentenyl-diphosphateNAD(P)+ oxidoreductase (EC 1.17.1.2), encoded by A311_RS21305 or WP_001601452.1. MetaNetX MNXR57060.
- H2O + O2 + Prenyl-L-cysteine -> L-cysteine + Hydrogen peroxide + Prenal in the cytosol. S-prenyl-L-cysteine:oxygen oxidoreductase, encoded by WP_001295196.1.
- 4-hydroxybenzoate + all-trans-Nonaprenyl diphosphate; solanesyl diphosphate <-> Nonaprenyl-4-hydroxybenzoate + Diphosphate in the cytosol. solanesyl-diphosphate:4-hydroxybenzoate nonaprenyltransferase, encoded by A311_RS23550.